One subsystem of 253.52 (emmamglass/ProbioticsAndWomensHealth), a genome-scale metabolic model of Chryseobacterium indologenes: 40 reactions.
The model file names no subsystems; reactions are grouped by the subsystem or pathway that their identifiers have in BiGG, VMH, KEGG or MetaCyc, so a group may be only a fragment of its pathway.

- 2 H+ [extracellular] + 2 L-Leucine [extracellular] <=> 2 H+ [cytosol] + 2 L-Leucine [cytosol]. Cotransport of L-leucine and H+, no gene assigned.
- D-mannose-6-phosphate [extracellular] + H+ [extracellular] <=> H+ [cytosol] + D-mannose-6-phosphate [cytosol]. MAN6P transport in/out via proton symport, no gene assigned.
- 2 Phosphate [extracellular] + D-mannose-6-phosphate [extracellular] <=> 2 Phosphate [cytosol] + D-mannose-6-phosphate [cytosol]. Mannose-6-phosphate transport via phosphate antiport (periplasm), no gene assigned.
- Ca2+ [extracellular] <=> Ca2+ [cytosol]. calcium (Ca+2) transport via diffusion (extracellular to periplasm), no gene assigned.
- H2O [extracellular] + ATP [cytosol] + L-Tyrosine [extracellular] => ADP [cytosol] + Phosphate [cytosol] + H+ [cytosol] + L-Tyrosine [cytosol]. ATP phosphohydrolase (polar-amino-acid-importing) (EC 3.6.3.21), no gene assigned.
- L-Tyrosine [extracellular] <=> L-Tyrosine [cytosol]. L-tyrosine transport via diffusion (extracellular to periplasm), no gene assigned.
- 2 L-Phenylalanine [extracellular] + 2 H+ [extracellular] <=> 2 L-Phenylalanine [cytosol] + 2 H+ [cytosol]. Cotransport of L-phenylalanine and H+, no gene assigned.
- Co2+ [extracellular] + H2O [extracellular] + ATP [cytosol] <=> ADP [cytosol] + Phosphate [cytosol] + H+ [cytosol] + Co2+ [cytosol]. Rxnbwi-115367.Ce, no gene assigned.
- L-Valine [extracellular] + Na+ [extracellular] <=> Na+ [cytosol] + L-Valine [cytosol]. L-Valine Transport In Via Sodium Symport, no gene assigned.
- PAN [extracellular] <=> PAN [cytosol]. Pantothenate transport via diffusion (extracellular to periplasm), no gene assigned.
- Sulfate [extracellular] + 2 Na+ [extracellular] <=> Sulfate [cytosol] + 2 Na+ [cytosol]. sulfate transport via sodium symport, no gene assigned.
- Sulfate [extracellular] + H+ [extracellular] <=> Sulfate [cytosol] + H+ [cytosol]. sulfate transport in via proton symport (EC 2.A.53.-.-), no gene assigned.
- L-Tryptophan [extracellular] <=> L-Tryptophan [cytosol]. tryptophan uptake, no gene assigned.
- Folate [extracellular] <=> Folate [cytosol]. Folate Transport (Plasma Membrane), no gene assigned.
- Deoxyuridine [extracellular] <=> Deoxyuridine [cytosol]. deoxyuridine transport via diffusion (extracellular to periplasm), no gene assigned.
- Mn2+ [extracellular] <=> Mn2+ [cytosol]. manganese transport in via permease (no H+), no gene assigned.
- Nicotinamide [extracellular] <=> Nicotinamide [cytosol]. Nicotinamide Transport, no gene assigned.
- Pyridoxol [extracellular] <=> Pyridoxol [cytosol]. TRANS-RXN0-205.cp, no gene assigned.
- BIOT [extracellular] <=> BIOT [cytosol]. TRANS-RXN0-240.cp, no gene assigned.
- 2 Cl- [extracellular] + H+ [extracellular] <=> H+ [cytosol] + 2 Cl- [cytosol]. Chloride/Proton Antiport, no gene assigned.
- Mg [extracellular] + H2O [extracellular] + ATP [cytosol] => ADP [cytosol] + Phosphate [cytosol] + H+ [cytosol] + Mg [cytosol]. Mg2+-Importing Atpase (EC 3.6.3.2, 7.2.2.m), no gene assigned.
- Riboflavin [extracellular] <=> Riboflavin [cytosol]. Riboflavin permease, no gene assigned.
- Thyminose [extracellular] <=> Thyminose [cytosol]. Trans-Rxnavi-26433.Ce.Brachyexp.2-Deoxyribose_2-Deoxyribose, no gene assigned.
- 2 NADPH [cytosol] + O2 [cytosol] + 14 H+ [cytosol] => 2 H2O [extracellular] + 2 NADP [cytosol] + 12 H+ [extracellular]. Light_rxn_1, no gene assigned.
- Thiamin [extracellular] <=> Thiamin [cytosol]. Thiamine transport via diffusion (extracellular to periplasm), no gene assigned.
- 2 L-Methionine [extracellular] + 2 H+ [extracellular] <=> 2 L-Methionine [cytosol] + 2 H+ [cytosol]. Cotransport of L-methionine and H+, no gene assigned.
- L-Proline [extracellular] + Na+ [extracellular] <=> L-Proline [cytosol] + Na+ [cytosol]. Na+/Proline-L Symporter, no gene assigned.
- 2 L-Serine [extracellular] + 2 H+ [extracellular] <=> 2 L-Serine [cytosol] + 2 H+ [cytosol]. Cotransport of L-serine and H+, no gene assigned.
- L-Glutamate [extracellular] + L-Aspartate [extracellular] <=> L-Glutamate [cytosol] + L-Aspartate [cytosol]. aspartate-glutamate peroxisomal shuttle, no gene assigned.
- L-Asparagine [extracellular] <=> L-Asparagine [cytosol]. Trans-Rxnbwi-115362.Ce.Maizeexp.Asn_Asn, no gene assigned.
- Guanine [extracellular] + H2O [extracellular] + ATP [cytosol] => ADP [cytosol] + Phosphate [cytosol] + H+ [cytosol] + Guanine [cytosol]. Guanine-Transporting Atpase (EC 3.6.3.37), no gene assigned.
- 2 Glycine [extracellular] + 2 H+ [extracellular] <=> 2 Glycine [cytosol] + 2 H+ [cytosol]. Cotransport of L-glycine and H+, no gene assigned.
- L-Lysine [extracellular] + H+ [extracellular] <=> L-Lysine [cytosol] + H+ [cytosol]. L-Lysine Transport Out Via Proton Antiport Reversible, no gene assigned.
- D-Glucose [extracellular] <=> D-Glucose [cytosol]. glucose transport via diffusion (extracellular to periplasm), no gene assigned.
- 2 H+ [extracellular] + 2 L-Histidine [extracellular] <=> 2 H+ [cytosol] + 2 L-Histidine [cytosol]. Cotransport of L-histidine and H+, no gene assigned.
- L-Arginine [extracellular] + L-Glutamine [extracellular] <=> L-Arginine [cytosol] + L-Glutamine [cytosol]. sodium independent glutamine/arginine exchange, no gene assigned.
- H+ [extracellular] + L-Threonine [extracellular] <=> H+ [cytosol] + L-Threonine [cytosol]. Trans-Rxnbwi-115637.Ce.Maizeexp.Thr_Thr, no gene assigned.
- L-Isoleucine [extracellular] + H2O [extracellular] + ATP [cytosol] => ADP [cytosol] + Phosphate [cytosol] + H+ [cytosol] + L-Isoleucine [cytosol]. Nonpolar-Amino-Acid-Transporting Atpase (EC 3.6.3.22), no gene assigned.
- 2 L-Alanine [extracellular] + 2 H+ [extracellular] <=> 2 L-Alanine [cytosol] + 2 H+ [cytosol]. Cotransport of L-alanine and H+, no gene assigned.
- 2 H+ [extracellular] + 2 L-Cysteine [extracellular] <=> 2 H+ [cytosol] + 2 L-Cysteine [cytosol]. Cotransport of L-cysteine and H+, no gene assigned.

Subsystem: Transport